pyruvate decarboxylation to acetyl CoA in Mycosarcoma maydis
Subsystem of Ustilago Maydis Genome-Scale Metabolic Model (iAMB-RWTH-Aachen/Ustilago_maydis-GEM), a genome-scale metabolic model of Mycosarcoma maydis. It holds 3 reactions and 3 genes.

1. pyruvate:thiamin diphosphate acetaldehydetransferase (RXN-12583)
   H+ + pyruvate + thiamin diphosphate <-> 2-(alpha-hydroxyethyl)thiamine diphosphate + CO2  (cytoplasm)
   Genes: (um06105) or (um03854)

2. RXN0-1134, EC 1.2.4.1
   pyruvate + a [pyruvate dehydrogenase E2 protein] N6-lipoyl-L-lysine + H+ -> a [pyruvate dehydrogenase E2 protein] N6-S-acetyldihydrolipoyl-L-lysine + CO2  (cytoplasm)
   Genes: (um03854) or (um06105) or (um00594)

3. pyruvate:NAD+ 2-oxidoreductase (CoA-acetylating) (PYRUVDEH-RXN), EC 1.2.1.-
   pyruvate + CoA + NAD+ -> acetyl-CoA + CO2 + NADH  (mitochondrial Lumen)
   Genes: (um03854) and (um06105) and (um00594)

Genes: um06105, um03854, um00594